Pathway: Cyanoamino acid metabolism - Yersinia pestis Harbin35
KEGG pathway ypj00460
Organism: Yersinia pestis Harbin35 (Prokaryotes > Bacteria > Enterobacteria > Yersinia)
Projected from a reference pathway through KEGG orthologs, so not all of it need apply to this organism.
Class: Metabolism > Metabolism of other amino acids

## Reactions
L-Aspartate => L-Asparagine. ATP + L-Aspartate + Ammonia <=> AMP + Diphosphate + L-Asparagine (R00483, EC 6.3.1.1). Catalysed by aspartate--ammonia ligase: asnA (CH55_2815).
L-Asparagine => L-Aspartate. L-Asparagine + H2O <=> L-Aspartate + Ammonia (R00485, EC 3.5.1.1). Catalysed by L-asparaginase: ansB (CH55_1157), ansA (CH55_577).
3-Cyano-L-alanine => gamma-Glutamyl-beta-cyanoalanine. 3-Cyano-L-alanine + L-Glutamate <=> gamma-Glutamyl-beta-cyanoalanine + H2O (R03970, EC 2.3.2.2). Catalysed by gamma-glutamyltranspeptidase / glutathione hydrolase: ggt (CH55_1773).
3-Aminopropiononitrile => gamma-Glutamyl-beta-aminopropiononitrile. 3-Aminopropiononitrile + L-Glutamate <=> gamma-Glutamyl-beta-aminopropiononitrile + H2O (R03971, EC 2.3.2.2). Catalysed by gamma-glutamyltranspeptidase / glutathione hydrolase: ggt.
Dhurrin => (S)-4-Hydroxymandelonitrile. Dhurrin + H2O <=> (S)-4-Hydroxymandelonitrile + beta-D-Glucose (R10035, EC 3.2.1.21). Catalysed by beta-glucosidase: bglB (CH55_1625), CH55_2196.
Glycine <=> L-Serine. 5,10-Methylenetetrahydrofolate + Glycine + H2O <=> Tetrahydrofolate + L-Serine (R00945, EC 2.1.2.1). Catalysed by glycine hydroxymethyltransferase: CH55_1423.
Prunasin => Mandelonitrile. Prunasin + H2O <=> Mandelonitrile + D-Glucose (R02558, EC 3.2.1.21). Catalysed by beta-glucosidase: bglB, CH55_2196.
Amygdalin => Prunasin. Prunasin + D-Glucose <=> Amygdalin + H2O (R02985, EC 3.2.1.21). Catalysed by beta-glucosidase: bglB, CH55_2196.
Lotaustralin => (2R)-2-Hydroxy-2-methylbutanenitrile. Lotaustralin + H2O <=> (2R)-2-Hydroxy-2-methylbutanenitrile + beta-D-Glucose (R10039, EC 3.2.1.21). Catalysed by beta-glucosidase: bglB, CH55_2196.
Linamarin => Acetone cyanohydrin. Linamarin + H2O <=> Acetone cyanohydrin + beta-D-Glucose (R10040, EC 3.2.1.21). Catalysed by beta-glucosidase: bglB, CH55_2196.
